iJL208 with inactive CHTNDAe (jclachance/iJL208): Cofactor and Prosthetic Group Biosynthesis
Organism: an organism or community that the file does not name
16 reactions and 14 genes.

reaction | equation | compartment | EC | gene rule | PMID
DHFS: dihydrofolate synthase | ATP + Dihydropteroate + L-Glutamate => ADP + 7,8-Dihydrofolate + H+ + Phosphate | cytosol | 6.3.2.12, 6.3.2.17 | Mfl060 | - Closed in the default model.
DHFR: dihydrofolate reductase | 7,8-Dihydrofolate + H+ + NADPH <=> NADP+ + 5,6,7,8-Tetrahydrofolate | cytosol | 1.5.1.3 | Mfl383 | -
LIPATPT: Lipoate-ATP adenylate transferase | ATP + Lipoate => lipoyl-AMP + Diphosphate | cytosol | 2.7.7.63, 6.3.1.20 | lplA [Mfl038] | -
LIPAMPL: Lipoyl-adenylate protein ligase | lipoyl-AMP => AMP + lipoate (protein bound) | cytosol | - | lplA [Mfl038] | -
METAT: methionine adenosyltransferase | ATP + H2O + L-Methionine => S-Adenosyl-L-methionine + Phosphate + Diphosphate | cytosol | 2.5.1.6 | Mfl240 | -
NADK: NAD kinase | ATP + NAD+ => ADP + H+ + NADP+ | cytosol | 2.7.1.23 | ppnK [Mfl193] | -
NNAM: nicotinamidase | H2O + Nicotinamide => Nicotinate + Ammonium | cytosol | 3.5.1.19 | Mfl340 | -
NAPRT: Nicotinate phosphoribosyltransferase | H+ + Nicotinate + 5-Phospho-alpha-D-ribose 1-diphosphate => Nicotinate D-ribonucleotide + Diphosphate | cytosol | 2.4.2.11 | pncB [Mfl588] | -
NNATr: nicotinate-nucleotide adenylyltransferase | ATP + H+ + Nicotinate D-ribonucleotide <=> Deamino-NAD+ + Diphosphate | cytosol | 2.7.7.1, 2.7.7.18 | nadD [Mfl373] | -
NADS1: NAD synthase (nh3) | ATP + Deamino-NAD+ + Ammonium => AMP + H+ + NAD+ + Diphosphate | cytosol | 6.3.1.5, 6.3.5.1 | outB [Mfl521] | -
PPGPPDP: guanosine-3',5'-bis(diphosphate) 3'-diphosphatase | H2O + Guanosine 3',5'-bis(diphosphate) => GDP + Diphosphate | cytosol | 3.1.7.2 | Mfl278 | - Closed in the default model.
PTPATi: Pantetheine-phosphate adenylyltransferase | ATP + H+ + Pantetheine 4'-phosphate <=> Dephospho-CoA + Diphosphate | cytosol | 2.7.7.3 | - | -
DPCOAK: dephospho-CoA kinase | ATP + Dephospho-CoA => ADP + CoA + H+ | cytosol | 2.7.1.24 | Mfl281 | -
RBFK: riboflavin kinase | ATP + Riboflavin => ADP + FMN + H+ | cytosol | 2.7.1.26 | Mfl283 and yaaC [Mfl334] | -
FMNAT: FMN adenylyltransferase | ATP + FMN + H+ => FAD + Diphosphate | cytosol | 2.7.7.2 | Mfl283 and yaaC [Mfl334] | -
TMDPK: thiamine diphosphokinase | ATP + Thiamin => AMP + H+ + Thiamine diphosphate | cytosol | 2.7.6.2 | Mfl224 | -

Genes: Mfl383, Mfl060, Mfl281, Mfl283, yaaC, lplA, Mfl240, ppnK, outB, pncB, Mfl340, nadD, Mfl278, Mfl224